A KEGG organism pathway
Organism: Staphylococcus aureus subsp. aureus ST228/18412 (MRSA) (Prokaryotes > Bacteria > Bacilli > Staphylococcus)
Derived from the reference map by orthology, which does not show that the pathway is active here.

## Reaction sequence 1
1. Tetrahydrofolate <=> 5,10-Methylenetetrahydrofolate. 5,10-Methylenetetrahydrofolate + Glycine + H2O <=> Tetrahydrofolate + L-Serine (R00945, EC 2.1.2.1). Catalysed by glycine hydroxymethyltransferase: glyA (SAI7S6_1015570).
2. 5,10-Methylenetetrahydrofolate <=> 5,10-Methenyltetrahydrofolate. 5,10-Methylenetetrahydrofolate + NADP+ <=> 5,10-Methenyltetrahydrofolate + NADPH (R01220, EC 1.5.1.5). Catalysed by methylenetetrahydrofolate dehydrogenase (NADP+) / methenyltetrahydrofolate cyclohydrolase: folD (SAI7S6_1007530).
3. 5,10-Methenyltetrahydrofolate <=> 10-Formyltetrahydrofolate. 5,10-Methenyltetrahydrofolate + H2O <=> 10-Formyltetrahydrofolate + H+ (R01655, EC 3.5.4.9). Catalysed by methylenetetrahydrofolate dehydrogenase (NADP+) / methenyltetrahydrofolate cyclohydrolase: folD.
4. 10-Formyltetrahydrofolate <=> Tetrahydrofolate. Tetrahydrofolate + Formate + ATP <=> ADP + Orthophosphate + 10-Formyltetrahydrofolate (R00943, EC 6.3.4.3). Catalysed by formate--tetrahydrofolate ligase: fhs (SAI7S6_1012710).

## Reaction sequence 2
1. Choline => Betaine aldehyde. Choline + Acceptor <=> Betaine aldehyde + Reduced acceptor (R01025, EC 1.1.99.1). Catalysed by choline dehydrogenase: SAI7S6_1019500.
2. Betaine aldehyde => Betaine. Betaine aldehyde + NAD+ + H2O <=> Betaine + NADH + 2 H+ (R02565, EC 1.2.1.8). Catalysed by betaine-aldehyde dehydrogenase: gbsA (SAI7S6_1019510). Alternatively: Betaine aldehyde + NADP+ + H2O <=> Betaine + NADPH + 2 H+ (R02566, EC 1.2.1.8). Catalysed by betaine-aldehyde dehydrogenase: gbsA.

## Further reactions
* L-Cystathionine => L-Cysteine. L-Cystathionine + H2O <=> L-Cysteine + Ammonia + 2-Oxobutanoate (R01001, EC 4.4.1.1). Catalysed by cystathionine gamma-lyase / homocysteine desulfhydrase: metB (SAI7S6_1003360).
* L-Methionine => S-Adenosyl-L-methionine. Orthophosphate + Diphosphate + S-Adenosyl-L-methionine <=> ATP + L-Methionine + H2O (R00177, EC 2.5.1.6). Catalysed by S-adenosylmethionine synthetase: metK (SAI7S6_1013130).
* 5-Methyltetrahydrofolate <=> Tetrahydrofolate. 5-Methyltetrahydrofolate + L-Homocysteine <=> Tetrahydrofolate + L-Methionine (R00946, EC 2.1.1.13). Catalysed by methionine synthase / methylenetetrahydrofolate reductase (NADH): SAI7S6_1002750.
* Tetrahydrofolate <=> 5,10-Methylenetetrahydrofolate. [Protein]-S8-aminomethyldihydrolipoyllysine + Tetrahydrofolate <=> Dihydrolipoylprotein + 5,10-Methylenetetrahydrofolate + Ammonia (R04125, EC 2.1.2.10). Catalysed by glycine cleavage system T protein (aminomethyltransferase): gcvT (SAI7S6_1011180).
* 5,10-Methylenetetrahydrofolate <=> Dihydrofolate. dUMP + 5,10-Methylenetetrahydrofolate <=> Dihydrofolate + dTMP (R02101, EC 2.1.1.45). Catalysed by thymidylate synthase: SAI7S6_1010330.
* Dihydrofolate <=> Tetrahydrofolate. Tetrahydrofolate + NAD+ <=> Dihydrofolate + NADH + H+ (R00936, EC 1.5.1.3). Catalysed by dihydrofolate reductase: folA (SAI7S6_1010320).
* Dihydrofolate <=> Tetrahydrofolate. Tetrahydrofolate + NADP+ <=> Dihydrofolate + NADPH + H+ (R00939, EC 1.5.1.3). Catalysed by dihydrofolate reductase: folA.
* 5,10-Methylenetetrahydrofolate => 5-Methyltetrahydrofolate. 5-Methyltetrahydrofolate + NAD+ <=> 5,10-Methylenetetrahydrofolate + NADH + H+ (R07168, EC 1.5.1.54). Catalysed by methionine synthase / methylenetetrahydrofolate reductase (NADH): SAI7S6_1002750.
* 5,10-Methenyltetrahydrofolate => Folinic acid. Folinic acid <=> 5,10-Methenyltetrahydrofolate + H2O (R02300, EC 2.1.2.10). Catalysed by glycine cleavage system T protein (aminomethyltransferase): gcvT.
* Folinic acid => 5,10-Methenyltetrahydrofolate. ATP + Folinic acid + H+ <=> ADP + Orthophosphate + 5,10-Methenyltetrahydrofolate (R02301, EC 6.3.3.2). Catalysed by 5-formyltetrahydrofolate cyclo-ligase: SAI7S6_1011260.
* 5,10-Methenyltetrahydrofolate => Tetrahydrofolate. 5'-Phosphoribosylglycinamide + 5,10-Methenyltetrahydrofolate + H2O <=> 5'-Phosphoribosyl-N-formylglycinamide + Tetrahydrofolate (R04326, EC 2.1.2.2). Catalysed by phosphoribosylglycinamide formyltransferase 1: purN (SAI7S6_1007610).
* 10-Formyltetrahydrofolate <=> Tetrahydrofolate. 10-Formyltetrahydrofolate + 5'-Phosphoribosylglycinamide <=> Tetrahydrofolate + 5'-Phosphoribosyl-N-formylglycinamide (R04325, EC 2.1.2.2). Catalysed by phosphoribosylglycinamide formyltransferase 1: purN.
* 10-Formyltetrahydrofolate <=> Tetrahydrofolate. 10-Formyltetrahydrofolate + 1-(5'-Phosphoribosyl)-5-amino-4-imidazolecarboxamide <=> Tetrahydrofolate + 1-(5'-Phosphoribosyl)-5-formamido-4-imidazolecarboxamide (R04560, EC 2.1.2.3). Catalysed by phosphoribosylaminoimidazolecarboxamide formyltransferase / IMP cyclohydrolase: SAI7S6_1007620.
* Folate => Tetrahydrofolate. Tetrahydrofolate + 2 NAD+ <=> Folate + 2 NADH + 2 H+ (R00937, EC 1.5.1.3). Catalysed by dihydrofolate reductase: folA.
* Folate => Tetrahydrofolate. Tetrahydrofolate + 2 NADP+ <=> Folate + 2 NADPH + 2 H+ (R00940, EC 1.5.1.3). Catalysed by dihydrofolate reductase: folA.
* Folate <=> Dihydrofolate. Dihydrofolate + NAD+ <=> Folate + NADH + H+ (R02235, EC 1.5.1.3). Catalysed by dihydrofolate reductase: folA.
* Folate <=> Dihydrofolate. Dihydrofolate + NADP+ <=> Folate + NADPH + H+ (R02236, EC 1.5.1.3). Catalysed by dihydrofolate reductase: folA.

## Other genes on the map
* gcvPA (SAI7S6_1011170): Probable glycine dehydrogenase [decarboxylating] subunit 1 [K00282; EC 1.4.4.2]
* gcvPB (SAI7S6_1011160): Probable glycine dehydrogenase [decarboxylating] subunit 2 [K00283; EC 1.4.4.2]
* pdhD (SAI7S6_1007800): Dihydrolipoyl dehydrogenase [K00382; EC 1.8.1.4]
* SAI7S6_1011060: Dihydrolipoyl dehydrogenase [K00382; EC 1.8.1.4]

Name of this pathway: One carbon pool by folate - Staphylococcus aureus subsp. aureus ST228/18412 (MRSA)
KEGG pathway sauv00670
Class: Metabolism > Metabolism of cofactors and vitamins

## Modules complete in this genome
* C1-unit interconversion, prokaryotes (M00140)
* Betaine biosynthesis, choline => betaine (M00555)
* Glycine cleavage system (M00621)
